Glutamate metabolism in Escherichia coli str. K-12 substr. MG1655
Subsystem of model_PKT (anicetdji/metabolic-modelling), a genome-scale metabolic model of Escherichia coli str. K-12 substr. MG1655. It holds 6 reactions and 11 genes.
The model file names no subsystems; reactions are grouped by the subsystem or pathway that their identifiers have in BiGG, VMH, KEGG or MetaCyc, so a group may be only a fragment of its pathway.

1. glutaminase, EC 1.4.1.13, 1.4.7.1, 3.5.1.2
   L-Glutamine + H2O => L-Glutamate + Ammonium  (periplasm)
   Genes: ansB

2. glutamine synthetase, EC 6.3.1.2
   ATP + L-Glutamate + Ammonium => ADP + L-Glutamine + H+ + Phosphate  (cytoplasm)
   Genes: glnA or puuA

3. glutaminase, EC 1.4.1.13, 1.4.7.1, 3.5.1.2
   L-Glutamine + H2O => L-Glutamate + Ammonium  (cytoplasm)
   Genes: pabB or glsA or glsB

4. Glutamate Decarboxylase, EC 4.1.1.15
   L-Glutamate + H+ => 4-Aminobutanoate + CO2  (cytoplasm)
   Genes: gadA or gadB

5. glutamate dehydrogenase (NADP), EC 1.4.1.13, 1.4.1.3, 1.4.1.4
   L-Glutamate + H2O + NADP+ <=> 2-Oxoglutarate + H+ + NADPH + Ammonium  (cytoplasm)
   Genes: gdhA

6. glutamate synthase (NADPH), EC 1.4.1.13
   2-Oxoglutarate + L-Glutamine + H+ + NADPH => 2 L-Glutamate + NADP+  (cytoplasm)
   Genes: gltB and gltD

Genes: glnA, puuA, gadA, gadB, gdhA, pabB, glsA, glsB, ansB, gltB, gltD